Cardiolipin Biosynthesis CL(i-14:0/15:0/25:0/a-25:0) (SMP0233097, PW234842)

Organism: Homo sapiens
Category: Metabolite Pathway / Metabolic

Reactions among these elements:
1. Dihydroxyacetone phosphate + NADH => Glycerol 3-phosphate + NAD; enzyme: Glycerol-3-phosphate dehydrogenase [NAD(+)], cytoplasmic (GPD1)
2. Isotetradecanoyl-CoA + Glycerol 3-phosphate => Coenzyme A + LysoPA(i-14:0/0:0); enzyme: Glycerol-3-phosphate acyltransferase (GPAM)

Proteins:
Glycerol-3-phosphate dehydrogenase [NAD(+)], cytoplasmic (GPD1, P21695); 1-Acyl-sn-glycerol-3-phosphate acyltransferase epsilon (AGPAT5, Q9NUQ2); Phosphatidate cytidylyltransferase 2 (CDS2, O95674); CDP-diacylglycerol--glycerol-3-phosphate 3-phosphatidyltransferase, mitochondrial (PGS1, Q32NB8); Phosphatidylglycerophosphatase and protein-tyrosine phosphatase 1 (PTPMT1, Q8WUK0); Cardiolipin synthase (CRLS1, Q9UJA2); Glycerol-3-phosphate acyltransferase

Genes in the diagram:
GPAM

Metabolites:
Coenzyme A; Cytidine monophosphate; Cytidine triphosphate; Dihydroxyacetone phosphate; Glycerol 3-phosphate; Hydrogen Ion; Isotetradecanoyl-CoA; LysoPA(i-14:0/0:0); NAD; NADH; Pentadecanoyl-CoA; PG(16:0/16:0); Phosphate; Pyrophosphate; Water

Description:
Cardiolipin (CL) is an important component of the inner mitochondrial membrane where it constitutes about 20% of the total lipid composition. It is essential for the optimal function of numerous enzymes that are involved in mitochondrial energy metabolism (Wikipedia). Cardiolipin biosynthesis occurs mainly in the mitochondria, but there also exists an alternative synthesis route for CDP-diacylglycerol that takes place in the endoplasmic reticulum. This second route may supplement this pathway. All membrane-localized enzymes are coloured dark green in the image. First, dihydroxyacetone phosphate (or glycerone phosphate) from glycolysis is used by the cytosolic enzyme glycerol-3-phosphate dehydrogenase [NAD(+)] to synthesize sn-glycerol 3-phosphate. Second, the mitochondrial outer membrane enzyme glycerol-3-phosphate acyltransferase esterifies an acyl-group to the sn-1 position of sn-glycerol 3-phosphate to form 1-acyl-sn-glycerol 3-phosphate (lysophosphatidic acid or LPA). Third, the enzyme 1-acyl-sn-glycerol-3-phosphate acyltransferase converts LPA into phosphatidic acid (PA or 1,2-diacyl-sn-glycerol 3-phosphate) by esterifying an acyl-group to the sn-2 position of the glycerol backbone. PA is then transferred to the inner mitochondrial membrane to continue cardiolipin synthesis. Fourth, magnesium-dependent phosphatidate cytidylyltransferase catalyzes the conversion of PA into CDP-diacylglycerol. Fifth, CDP-diacylglycerol--glycerol-3-phosphate 3-phosphatidyltransferase synthesizes phosphatidylglycerophosphate (PGP). Sixth, phosphatidylglycerophosphatase and protein-tyrosine phosphatase dephosphorylates PGP to form phosphatidylglycerol (PG). Last, cardiolipin synthase catalyzes the synthesis of cardiolipin by transferring a phosphatidyl group from a second CDP-diacylglycerol to PG. It requires a divalent metal cation cofactor.

References:
PMID 16678169, PMID 21173190, PMID 22409430, PMID 18238778, PMID 24549054, PMID 7772607, PMID 14702039, PMID 17974005